1267000.5 (emmamglass/PATHGENN): Alanine, aspartate and glutamate metabolism
Organism: Metamycoplasma hominis ATCC 27545
3 reactions and 2 genes.
The model file names no subsystems; reactions are grouped by the subsystem or pathway that their identifiers have in BiGG, VMH, KEGG or MetaCyc, so a group may be only a fragment of its pathway.
Identifiers like mho:MHO_3650 are KEGG genes, often of other species, which seem to stand in for this genome's matching genes.

1. L-Aspartate:ammonia ligase (AMP-forming), EC 6.3.1.1, 6.3.5.4
   L-Aspartate + ATP + NH3 => L-Asparagine + PPi + AMP + 2 H+  (cytosol)
   Genes: mho:MHO_3650

2. GLUN, EC 3.5.1.2, 3.5.1.38, 6.3.5.4
   H2O + L-Glutamine => NH3 + L-Glutamate  (cytosol)
   Genes: haxi:HAALTHF_04080n

3. (S)-1-Pyrroline-5-Carboxylate:Nad+ Oxidoreductase, EC 1.5.1.12
   1-Pyrroline-5-carboxylate + 2 H2O + NAD <=> NADH + L-Glutamate + H+  (cytosol)